biotin biosynthesis I in Anaerotignum lactatifermentans
Subsystem of 160404.0 (lanl/friendlyNets), a genome-scale metabolic model of Anaerotignum lactatifermentans. It holds 6 reactions and 4 genes.
The model file names no subsystems; reactions are grouped by the subsystem or pathway that their identifiers have in BiGG, VMH, KEGG or MetaCyc, so a group may be only a fragment of its pathway.

- Malonyl-acp-methyl-ester + Malonyl-acyl-carrierprotein- <-> CO2 + ACP + 3-Ketoglutaryl-ACP-methyl-ester in the cytosol. 3-oxo-glutaryl-[acp] methyl ester synthase, encoded by SHK23501.1.
- 3-Ketoglutaryl-ACP-methyl-ester + NADPH + H+ <-> 3-Hydroxyglutaryl-ACP-methyl-ester + NADP in the cytosol. 3-oxo-glutaryl-[acp] methyl ester reductase (EC 1.1.1.100), encoded by SHK23538.1.
- 3-Hydroxyglutaryl-ACP-methyl-ester -> Enoylglutaryl-ACP-methyl-esters + H2O in the cytosol. RXN-11477 (EC 4.2.1.59), encoded by SHK23418.1.
- 3-Ketopimeloyl-ACP-methyl-esters + NADPH + H+ <-> NADP + 3-hydroxypimeloyl-ACP-methyl-esters in the cytosol. 3-oxo-pimeloyl-[acp] methyl ester reductase (EC 1.1.1.100), encoded by SHK23538.1.
- 3-hydroxypimeloyl-ACP-methyl-esters -> Enoylpimeloyl-ACP-methyl-esters + H2O in the cytosol. RXN-11481 (EC 4.2.1.59), encoded by SHK23418.1.
- 2 S-Adenosyl-L-methionine + L-Cysteine + Dethiobiotin -> L-Alanine + 2 L-Methionine + BIOT + 2 5'-Deoxyadenosine in the cytosol. biotin synthase (EC 2.8.1.6), encoded by SHJ52078.1.

Genes: SHK23538.1, SHK23418.1, SHK23501.1, SHJ52078.1